One subsystem of No description (dengxiao01/model_contorl), a genome-scale metabolic model of Aliivibrio fischeri ES114: 3 reactions and 3 genes.
The model file names no subsystems; reactions are grouped by the subsystem or pathway that their identifiers have in BiGG, VMH, KEGG or MetaCyc, so a group may be only a fragment of its pathway.

1. mnxr145320, EC 1.1.1.86
   (2R,3R)-2,3-dihydroxy-3-methylpentanoate + NADP(+) <-> H(+) + (S)-2-ethyl-2-hydroxy-3-oxobutanoate + NADPH  (generic compartment 1)
   Genes: ilvC;VF_2528

2. mnxr188277, EC 2.3.3.13, 4.1.3.12
   acetyl-CoA + 3-methyl-2-oxobutanoate + H2O <-> H(+) + CoA + (2S)-2-isopropylmalate  (generic compartment 1)
   Genes: leuA;VF_0295

3. mnxr97358, EC 4.2.1.9
   3-methyl-2-oxobutanoate + H2O <-> (2R)-2,3-dihydroxy-3-methylbutanoate  (generic compartment 1)
   Genes: ilvD;VF_2559

Genes: ilvC;VF_2528, leuA;VF_0295, ilvD;VF_2559

Subsystem: Valine, leucine, and isoleucine metabolism